KBase model GCF_000024125.1: Glycolysis / Gluconeogenesis
Organism: Robiginitalea biformata HTCC2501
16 reactions and 20 genes.
The model file names no subsystems; reactions are grouped by the subsystem or pathway that their identifiers have in BiGG, VMH, KEGG or MetaCyc, so a group may be only a fragment of its pathway.

reaction | equation | compartment | EC | gene rule | PMID
rxn00247_c0: ATP:oxaloacetate carboxy-lyase (transphosphorylating;phosphoenolpyruvate-forming) | ATP + Oxaloacetate => ADP + CO2 + Phosphoenolpyruvate | cytosol | 4.1.1.49 | RB2501_RS00355 and RB2501_RS04925 | -
rxn00148_c0: ATP:pyruvate 2-O-phosphotransferase | ATP + Pyruvate <=> ADP + Phosphoenolpyruvate + H+ | cytosol | 2.7.1.40 | RB2501_RS04155 | -
rxn00459_c0: 2-phospho-D-glycerate hydro-lyase (phosphoenolpyruvate-forming) | 2-Phospho-D-glycerate <=> H2O + Phosphoenolpyruvate | cytosol | 4.2.1.11 | RB2501_RS06570 | -
rxn00781_c0: D-Glyceraldehyde-3-phosphate:NAD+ oxidoreductase(phosphorylating) | NAD + Phosphate + Glyceraldehyde3-phosphate <=> NADH + H+ + 1,3-Bisphospho-D-glycerate | cytosol | 1.2.1.12, 1.2.1.59 | RB2501_RS12410 and RB2501_RS14815 and RB2501_RS09665 | -
rxn01100_c0: ATP:3-phospho-D-glycerate 1-phosphotransferase | ATP + 3-Phosphoglycerate <=> ADP + 1,3-Bisphospho-D-glycerate | cytosol | 2.7.2.3 | RB2501_RS03395 | -
rxn00499_c0: (S)-Lactate:NAD+ oxidoreductase | NAD + L-Lactate <=> NADH + Pyruvate + H+ | cytosol | 1.1.1.27 | RB2501_RS13360 | -
rxn00011_c0: pyruvate:thiamin diphosphate acetaldehydetransferase (decarboxylating) | Pyruvate + TPP + H+ => CO2 + 2-Hydroxyethyl-ThPP | cytosol | 1.2.4.1, 2.2.1.6, 4.1.1.1 | (RB2501_RS10770 and RB2501_RS10775) or (RB2501_RS15545 and RB2501_RS06215) | -
rxn02342_c0: 2-(alpha-Hydroxyethyl)thiamine diphosphate:lipoamide | Lipoamide + 2-Hydroxyethyl-ThPP <=> TPP + S-Acetyldihydrolipoamide | cytosol | 1.2.4.1 | RB2501_RS15545 and RB2501_RS06215 | -
rxn01871_c0: acetyl-CoA:enzyme N6-(dihydrolipoyl)lysine S-acetyltransferase | Acetyl-CoA + Dihydrolipoamide <=> CoA + S-Acetyldihydrolipoamide | cytosol | 2.3.1.12 | RB2501_RS06220 | -
rxn00747_c0: D-glyceraldehyde-3-phosphate aldose-ketose-isomerase | Glyceraldehyde3-phosphate <=> Glycerone-phosphate | cytosol | 5.3.1.1 | RB2501_RS07145 | -
rxn08615_c0: glycogen synthase (ADPGlc) | ADPglucose + glycogen(n-1) <=> ADP + Glycogen | cytosol | 2.4.1.21 | RB2501_RS06575 | -
rxn01106_c0: 2-Phospho-D-glycerate 2,3-phosphomutase | 2-Phospho-D-glycerate <=> 3-Phosphoglycerate | cytosol | 5.4.2.1, 5.4.2.11, 5.4.2.12 | RB2501_RS14960 | -
rxn00175_c0: Acetate:CoA ligase (AMP-forming) | ATP + CoA + Acetate <=> PPi + AMP + Acetyl-CoA + H+ | cytosol | 6.2.1.1 | RB2501_RS09505 | -
rxn00704_c0: alpha-D-Glucose 1-phosphate 1,6-phosphomutase | Glucose-1-phosphate <=> D-glucose-6-phosphate | cytosol | 5.4.2.2, 5.4.2.5 | RB2501_RS12800 | -
rxn01977_c0: alpha-D-Glucose 6-phosphate ketol-isomerase | D-glucose-6-phosphate <=> beta-D-Glucose 6-phosphate | cytosol | 5.1.3.15, 5.3.1.9 | RB2501_RS04455 | -
rxn02380_c0: beta-D-Glucose 6-phosphate ketol-isomerase | beta-D-Glucose 6-phosphate <=> D-fructose-6-phosphate | cytosol | 5.3.1.9 | RB2501_RS04455 | -